One subsystem of SRR9206212.asm1 (Gibbons-Lab/2021_microbiome_course_data), a genome-scale metabolic model of an organism or community that the file does not name: 133 reactions and 80 genes.
The model file names no subsystems; reactions are grouped by the subsystem or pathway that their identifiers have in BiGG, VMH, KEGG or MetaCyc, so a group may be only a fragment of its pathway.

1. 2',3'-cyclic-nucleotide phosphodiesterase (UMP) (periplasm), EC 3.1.4.16
   2',3'-Cyclic UMP + H2O -> 3 UMP + H+  (periplasm)
   Genes: k79_359_27

2. 3'-nucleotidase (UMP) (periplasm), EC 3.1.3.6
   3 UMP + H2O -> Phosphate + Uridine  (periplasm)
   Genes: k79_359_27 or k79_401_68

3. 2',3'-cyclic-nucleotide phosphodiesterase (CMP) (periplasm), EC 3.1.4.16
   2',3'-Cyclic CMP + H2O -> 3 CMP + H+  (periplasm)
   Genes: k79_359_27

4. 3'-nucleotidase (CMP) (periplasm), EC 3.1.3.6
   3 CMP + H2O -> Cytidine + Phosphate  (periplasm)
   Genes: k79_359_27 or k79_401_68

5. 2',3'-cyclic-nucleotide phosphodiesterase (AMP) (periplasm), EC 3.1.4.16
   2',3'-Cyclic AMP + H2O -> 3 AMP + H+  (periplasm)
   Genes: k79_359_27

6. 3'-nucleotidase (AMP) (periplasm), EC 3.1.3.6
   3 AMP + H2O -> Adenosine + Phosphate  (periplasm)
   Genes: k79_359_27 or k79_401_68

7. 2',3'-cyclic-nucleotide phosphodiesterase (GMP) (periplasm), EC 3.1.4.16
   2',3'-Cyclic GMP + H2O -> Guanosine 3 phosphate + H+  (periplasm)
   Genes: k79_359_27

8. 3'-nucleotidase (GMP) (periplasm), EC 3.1.3.6
   Guanosine 3 phosphate + H2O -> Guanosine + Phosphate  (periplasm)
   Genes: k79_359_27 or k79_401_68

9. Adenylate kinase, EC 2.7.4.3
   AMP + ATP <-> 2 ADP  (cytosol)
   Genes: k79_327_53

10. Adentylate kinase (GTP), EC 2.7.4.10, 2.7.4.4
   AMP + GTP <-> ADP + GDP  (cytosol)
   Genes: k79_327_53 or k79_41_38

11. Adenylate cyclase, EC 4.6.1.1
   ATP -> CAMP + Diphosphate  (cytosol)
   Genes: k79_105_6 or k79_1092_53

12. 3',5'-cyclic-nucleotide phosphodiesterase, EC 3.1.4.17, 3.1.4.53
   CAMP + H2O -> AMP + H+  (cytosol)
   Genes: k79_1092_21 or k79_471_22 or k79_764_12

13. ADPribose diphosphatase, EC 3.6.1.13
   ADPribose + H2O -> AMP + 2 H+ + Alpha-D-Ribose 5-phosphate  (cytosol)
   Genes: k79_150_4 or k79_259_9 or k79_359_55 or k79_498_8

14. Ap4A synthetase, EC 2.7.7
   2 ATP + H+ -> P1,P4-Bis(5'-adenosyl) tetraphosphate + Diphosphate  (cytosol)
   Genes: k79_761_1

15. Ap4A hydrolase, EC 3.6.1.41
   P1,P4-Bis(5'-adenosyl) tetraphosphate + H2O -> 2 ADP + 2 H+  (cytosol)
   Genes: k79_932_5

16. ATP amine hydrolysis (spontaneous), EC 3.5.4.17, 3.5.4.18
   ATP + H2O + H+ -> ITP + Ammonium  (cytosol)
   Genes: none (spontaneous)

17. Adentylate kinase (ITP)
   AMP + ITP <-> ADP + IDP  (cytosol)
   Genes: k79_327_53

18. Nucleoside-triphosphatase (ITP), EC 3.6.1.5
   H2O + ITP -> H+ + IDP + Phosphate  (cytosol)
   Genes: k79_41_28

19. Nucleoside triphosphate pyrophosphorylase (itp), EC 3.6.1.-, 3.6.1.8, 3.6.1.9
   H2O + ITP -> H+ + IMP + Diphosphate  (cytosol)
   Genes: k79_401_199 or k79_761_22

20. 5'-nucleotidase (IMP), EC 3.1.3.5, 3.1.3.99
   H2O + IMP -> Inosine + Phosphate  (cytosol)
   Genes: k79_359_49 or k79_400_16

21. Inosine hydrolase, EC 3.2.2.1, 3.2.2.2, 3.2.2.8
   H2O + Inosine -> Hypoxanthine + D-Ribose  (cytosol)
   Genes: k79_1035_3 or k79_473_17

22. Purine-nucleoside phosphorylase (Inosine), EC 2.4.2.1, 2.4.2.15
   Inosine + Phosphate <-> Hypoxanthine + Alpha-D-Ribose 1-phosphate  (cytosol)
   Genes: k79_212_19 or k79_359_63

23. Purine-nucleoside phosphorylase (Deoxyinosine), EC 2.4.2.1, 2.4.2.4
   Deoxyinosine + Phosphate <-> 2-Deoxy-D-ribose 1-phosphate + Hypoxanthine  (cytosol)
   Genes: k79_212_19 or k79_359_63

24. Deoxyuridine phosphorylase, EC 2.4.2.1, 2.4.2.2, 2.4.2.3, 2.4.2.4
   Deoxyuridine + Phosphate <-> 2-Deoxy-D-ribose 1-phosphate + Uracil  (cytosol)
   Genes: k79_212_19 or k79_359_63 or k79_359_64 or k79_8_4

25. Purine-nucleoside phosphorylase (Deoxyadenosine), EC 2.4.2.1
   Deoxyadenosine + Phosphate <-> 2-Deoxy-D-ribose 1-phosphate + Adenine  (cytosol)
   Genes: k79_212_19 or k79_359_63

26. Purine-nucleoside phosphorylase (Deoxyguanosine), EC 2.4.2.1, 2.4.2.4
   Deoxyguanosine + Phosphate <-> 2-Deoxy-D-ribose 1-phosphate + Guanine  (cytosol)
   Genes: k79_212_19 or k79_359_63

27. Thymidine phosphorylase, EC 2.4.2.2, 2.4.2.4
   Phosphate + Thymidine <-> 2-Deoxy-D-ribose 1-phosphate + Thymine  (cytosol)
   Genes: k79_359_63 or k79_359_64 or k79_8_4

28. Guanine deaminase, EC 3.5.4.3
   Guanine + H2O + H+ -> Ammonium + Xanthine  (cytosol)
   Genes: k79_635_1 or k79_813_24

29. Purine-nucleoside phosphorylase (Xanthosine), EC 2.4.2.-, 2.4.2.1
   Phosphate + Xanthosine <-> Alpha-D-Ribose 1-phosphate + Xanthine  (cytosol)
   Genes: k79_212_19 or k79_359_63

30. Purine-nucleoside phosphorylase (Adenosine), EC 2.4.2.1
   Adenosine + Phosphate <-> Adenine + Alpha-D-Ribose 1-phosphate  (cytosol)
   Genes: k79_212_19 or k79_359_63 or k79_95_4

31. Adenine deaminase, EC 3.5.4.2
   Adenine + H2O + H+ -> Hypoxanthine + Ammonium  (cytosol)
   Genes: k79_310_1 or k79_359_95

32. Purine-nucleoside phosphorylase (Guanosine), EC 2.4.2.1, 2.4.2.15
   Guanosine + Phosphate <-> Guanine + Alpha-D-Ribose 1-phosphate  (cytosol)
   Genes: k79_212_19 or k79_359_63

33. Pyrimidine-nucleoside phosphorylase (uracil), EC 2.4.2.2, 2.4.2.3
   Phosphate + Uridine <-> Alpha-D-Ribose 1-phosphate + Uracil  (cytosol)
   Genes: k79_359_64 or k79_8_4

34. Dihydrouracil dehydrogenase (NAD), EC 1.3.1.1
   5,6-dihydrouracil + Nicotinamide adenine dinucleotide <-> H+ + Nicotinamide adenine dinucleotide - reduced + Uracil  (cytosol)
   Genes: k79_682_12

35. Xanthine dehydrogenase, EC 1.17.1.4
   H2O + Nicotinamide adenine dinucleotide + Xanthine -> H+ + Nicotinamide adenine dinucleotide - reduced + Urate  (cytosol)
   Genes: k79_742_58

36. Cytosine deaminase, EC 3.5.4.1
   Cytosine + H2O + H+ -> Ammonium + Uracil  (cytosol)
   Genes: k79_401_212 or k79_622_11

37. Cytidylate kinase (CMP), EC 2.7.4.14, 2.7.4.25
   ATP + CMP <-> ADP + CDP  (cytosol)
   Genes: k79_174_2 or k79_174_45

38. CDP phosphohydrolase, EC 3.6.1.5, 3.6.1.6
   CDP + H2O -> CMP + H+ + Phosphate  (cytosol)
   Genes: k79_61_12

39. Nucleoside-diphosphate kinase (ATP:CDP), EC 2.7.4.6
   ATP + CDP <-> ADP + CTP  (cytosol)
   Genes: k79_174_20 or k79_327_53 or k79_923_33

40. Nucleoside-triphosphatase (CTP), EC 3.6.1.15, 3.6.1.5
   CTP + H2O -> CDP + H+ + Phosphate  (cytosol)
   Genes: k79_401_200 or k79_41_28

41. Pyruvate kinase(4), EC 2.7.1.40
   CDP + H+ + Phosphoenolpyruvate -> CTP + Pyruvate  (cytosol)
   Genes: k79_923_33

42. Nucleoside triphosphate pyrophosphorylase (ctp), EC 3.6.1.65, 3.6.1.8, 3.6.1.9
   CTP + H2O -> CMP + H+ + Diphosphate  (cytosol)
   Genes: k79_318_10 or k79_761_22 or k79_993_87

43. Ribonucleoside triphosphate reductase  CTP, EC 1.17.4.2
   CTP + Reduced thioredoxin -> DCTP + H2O + Oxidized thioredoxin  (cytosol)
   Genes: k79_227_7 or k79_921_14

44. DCTP deaminase, EC 3.5.4.13
   DCTP + H2O + H+ -> DUTP + Ammonium  (cytosol)
   Genes: k79_359_40

45. DUTP diphosphatase, EC 3.6.1.-, 3.6.1.23, 3.6.1.9
   DUTP + H2O -> DUMP + H+ + Diphosphate  (cytosol)
   Genes: k79_761_22

46. 5'-nucleotidase (dUMP), EC 3.1.3.5, 3.1.3.89
   DUMP + H2O -> Deoxyuridine + Phosphate  (cytosol)
   Genes: k79_201_5 or k79_359_27

47. Deoxyuridine kinase (ATP:Deoxyuridine), EC 2.7.1.145, 2.7.1.21
   ATP + Deoxyuridine -> ADP + DUMP + H+  (cytosol)
   Genes: k79_764_30

48. Thymidylate synthase, EC 2.1.1.45
   DUMP + 5,10-Methylenetetrahydrofolate -> 7,8-Dihydrofolate + DTMP  (cytosol)
   Genes: k79_731_1

49. DTMP kinase, EC 2.7.4.12, 2.7.4.13, 2.7.4.9
   ATP + DTMP <-> ADP + DTDP  (cytosol)
   Genes: k79_761_48

50. Nucleoside-diphosphate kinase (ATP:dTDP), EC 2.7.4.6
   ATP + DTDP <-> ADP + DTTP  (cytosol)
   Genes: k79_174_20 or k79_327_53

51. Nucleoside triphosphate pyrophosphorylase (dttp), EC 3.6.1.19, 3.6.1.9
   DTTP + H2O -> DTMP + H+ + Diphosphate  (cytosol)
   Genes: k79_401_173 or k79_761_22

52. 5'-nucleotidase (dTMP), EC 3.1.3.35, 3.1.3.5, 3.1.3.89
   DTMP + H2O -> Phosphate + Thymidine  (cytosol)
   Genes: k79_201_5 or k79_359_27 or k79_359_49 or k79_400_16

53. Thymidine kinase (ATP:thymidine), EC 2.7.1.145, 2.7.1.21
   ATP + Thymidine -> ADP + DTMP + H+  (cytosol)
   Genes: k79_761_48 or k79_764_30

54. Uridylate kinase (dUMP), EC 2.7.4.13, 2.7.4.4, 2.7.4.9
   ATP + DUMP <-> ADP + DUDP  (cytosol)
   Genes: k79_1114_9 or k79_174_2 or k79_295_33 or k79_761_48

55. Nucleoside-diphosphate kinase (ATP:dUDP), EC 2.7.4.6
   ATP + DUDP <-> ADP + DUTP  (cytosol)
   Genes: k79_174_20 or k79_327_53

56. Nucleoside-diphosphate kinase (ATP:dCDP), EC 2.7.4.6
   ATP + DCDP <-> ADP + DCTP  (cytosol)
   Genes: k79_174_20 or k79_327_53

57. Nucleoside triphosphate pyrophosphorylase (dctp), EC 3.6.1.12, 3.6.1.65, 3.6.1.9
   DCTP + H2O -> DCMP + H+ + Diphosphate  (cytosol)
   Genes: k79_318_10 or k79_761_22 or k79_993_87

58. Cytidylate kinase (dCMP), EC 2.7.4.13, 2.7.4.14, 2.7.4.25
   ATP + DCMP <-> ADP + DCDP  (cytosol)
   Genes: k79_174_2

59. 5'-nucleotidase (dCMP), EC 3.1.3.5, 3.1.3.89
   DCMP + H2O -> Deoxycytidine + Phosphate  (cytosol)
   Genes: k79_359_27 or k79_359_49 or k79_400_16

60. Deoxycytidine deaminase, EC 3.5.4.5
   Deoxycytidine + H2O + H+ -> Deoxyuridine + Ammonium  (cytosol)
   Genes: k79_401_23 or k79_8_5

61. Ribonucleoside-triphosphate reductase (CTP) (flavodoxin)
   CTP + Flavodoxin (reduced) - obsolete -> DCTP + Flavodoxin (oxidized) - obsolete + H2O  (cytosol)
   Genes: k79_921_14 or (k79_342_44 and k79_921_14)

62. Ribonucleoside-diphosphate reductase (CDP), EC 1.17.4.1
   CDP + Reduced thioredoxin -> DCDP + H2O + Oxidized thioredoxin  (cytosol)
   Genes: k79_227_7 or k79_552_7 or (k79_227_7 and k79_552_7) or (k79_552_4 and k79_552_7) or (k79_552_4 and k79_552_7 and k79_552_8)

63. Ribonucleoside-diphosphate reductase (CDP) (glutaredoxin)
   CDP + Glutaredoxin (reduced) -> DCDP + Glutaredoxin (oxidized) + H2O  (cytosol)
   Genes: k79_552_4 and k79_552_7

64. Diguanylate cyclase
   2 GTP -> Cyclic diguanosine monophosphate + 2 Diphosphate  (cytosol)
   Genes: k79_1030_3 or k79_1030_4 or k79_1092_56 or k79_336_1 or k79_359_106 or k79_764_12 or k79_764_60 or k79_768_1

65. GTP diphosphohydrolase, EC 3.6.1.5
   GTP + 2 H2O -> GMP + 2 H+ + 2 Phosphate  (cytosol)
   Genes: k79_401_127

66. Guanylate kinase (GMP:ATP), EC 2.7.4.8
   ATP + GMP <-> ADP + GDP  (cytosol)
   Genes: k79_41_38

67. 5'-nucleotidase (GMP), EC 3.1.3.5
   GMP + H2O -> Guanosine + Phosphate  (cytosol)
   Genes: k79_359_27 or k79_359_49 or k79_400_16 or k79_812_1

68. GTP amine hydrolysis (spontaneous)
   GTP + H2O + H+ -> Ammonium + XTP  (cytosol)
   Genes: none (spontaneous)

69. Nucleoside triphosphate pyrophosphorylase (xtp), EC 3.6.1.-, 3.6.1.66
   H2O + XTP -> H+ + Diphosphate + Xanthosine 5'-phosphate  (cytosol)
   Genes: k79_401_199 or k79_761_22

70. 5'-nucleotidase (XMP), EC 3.1.3.5
   H2O + Xanthosine 5'-phosphate -> Phosphate + Xanthosine  (cytosol)
   Genes: k79_359_27 or k79_359_49 or k79_400_16

71. Xanthosine hydrolase, EC 3.2.2.1
   H2O + Xanthosine -> D-Ribose + Xanthine  (cytosol)
   Genes: k79_1035_3 or k79_473_17

72. Guanylate cyclase, EC 4.6.1.1, 4.6.1.2
   GTP -> 3',5'-Cyclic GMP + Diphosphate  (cytosol)
   Genes: k79_105_6 or k79_1092_56 or k79_359_106 or k79_41_29 or k79_764_12 or k79_768_1

73. 3',5'-cyclic-nucleotide phosphodiesterase, EC 3.1.4.17, 3.1.4.35
   3',5'-Cyclic GMP + H2O -> GMP + H+  (cytosol)
   Genes: k79_1092_21 or k79_471_22 or k79_764_12 or k79_764_60

74. Linear diguanylate phosphodiesterase
   5-Phosphoguanylyl(3->5)guanosine + H2O -> 2 GMP + H+  (cytosol)
   Genes: k79_764_12

75. Nucleoside diphosphatase  GDP, EC 3.6.1.42, 3.6.1.5, 3.6.1.6
   GDP + H2O -> GMP + H+ + Phosphate  (cytosol)
   Genes: k79_318_3 or k79_61_12

76. Nucleoside diphosphatase  UDP, EC 3.1.3.2, 3.6.1.5, 3.6.1.6, 3.6.1.9
   H2O + UDP -> H+ + Phosphate + UMP  (cytosol)
   Genes: k79_61_12

77. 5'-nucleotidase (UMP), EC 3.1.3.5
   H2O + UMP -> Phosphate + Uridine  (cytosol)
   Genes: k79_201_5 or k79_359_27 or k79_359_49 or k79_400_16 or k79_812_1

78. Uridine kinase  ATPUridine, EC 2.7.1.213, 2.7.1.48
   ATP + Uridine -> ADP + H+ + UMP  (cytosol)
   Genes: k79_401_100 or k79_90_11

79. UMP kinase, EC 2.7.4.14, 2.7.4.22, 2.7.4.4
   ATP + UMP <-> ADP + UDP  (cytosol)
   Genes: k79_1114_9 or k79_174_2 or k79_174_45 or (k79_1114_9 and k79_174_2)

80. Uridine kinase (GTP:Uridine), EC 2.7.1.48
   GTP + Uridine -> GDP + H+ + UMP  (cytosol)
   Genes: k79_401_100 or k79_90_11

81. Nucleoside-diphosphate kinase (ATP:GDP), EC 2.7.4.6
   ATP + GDP <-> ADP + GTP  (cytosol)
   Genes: k79_174_20 or k79_327_53 or k79_923_33

82. Nucleoside-diphosphate kinase (ATP:UDP), EC 2.7.4.6
   ATP + UDP <-> ADP + UTP  (cytosol)
   Genes: k79_174_20 or k79_327_53

83. Nucleoside triphosphate pyrophosphorylase (utp), EC 3.6.1.8, 3.6.1.9
   H2O + UTP -> H+ + Diphosphate + UMP  (cytosol)
   Genes: k79_401_173 or k79_761_22

84. Ribonucleoside triphosphate reductase  UTP, EC 1.17.4.2
   Reduced thioredoxin + UTP -> DUTP + H2O + Oxidized thioredoxin  (cytosol)
   Genes: k79_227_7 or k79_921_14

85. Ribonucleoside-triphosphate reductase (UTP) (flavodoxin)
   Flavodoxin (reduced) - obsolete + UTP -> DUTP + Flavodoxin (oxidized) - obsolete + H2O  (cytosol)
   Genes: k79_921_14 or (k79_342_44 and k79_921_14)

86. Nicotinate-nucleotide adenylyltransferase, EC 2.7.7.1, 2.7.7.18
   ATP + H+ + Nicotinate D-ribonucleotide <-> Deamino-NAD+ + Diphosphate  (cytosol)
   Genes: k79_318_3 or k79_401_54

87. 5'-nucleotidase (XMP), EC 3.1.3.5
   H2O + Xanthosine 5'-phosphate -> Phosphate + Xanthosine  (periplasm)
   Genes: k79_359_49

88. 5'-nucleotidase (IMP), EC 3.1.3.5, 3.1.3.99
   H2O + IMP -> Inosine + Phosphate  (periplasm)
   Genes: k79_359_49

89. 5'-nucleotidase (dIMP) (periplasm)
   DIMP C10H12N4O7P + H2O -> Deoxyinosine + Phosphate  (periplasm)
   Genes: k79_359_49

90. 5'-nucleotidase (dUMP), EC 3.1.3.5, 3.1.3.89
   DUMP + H2O -> Deoxyuridine + Phosphate  (periplasm)
   Genes: k79_359_49

91. 5'-nucleotidase (UMP), EC 3.1.3.5
   H2O + UMP -> Phosphate + Uridine  (periplasm)
   Genes: k79_359_49 or k79_401_68

92. 5'-nucleotidase (dCMP), EC 3.1.3.5, 3.1.3.89
   DCMP + H2O -> Deoxycytidine + Phosphate  (periplasm)
   Genes: k79_359_49

93. 5'-nucleotidase (CMP), EC 3.1.3.5, 3.1.3.91
   CMP + H2O -> Cytidine + Phosphate  (cytosol)
   Genes: k79_359_27 or k79_359_49 or k79_400_16 or k79_812_1

94. Cytidine deaminase, EC 3.5.4.5
   Cytidine + H2O + H+ -> Ammonium + Uridine  (cytosol)
   Genes: k79_401_23 or k79_8_5

95. ATP:cytidine 5'-phosphotransferase, EC 2.7.1.213, 2.7.1.48
   ATP + Cytidine -> ADP + CMP + H+  (cytosol)
   Genes: k79_401_100 or k79_90_11

96. Cytidine kinase (GTP), EC 2.7.1.213, 2.7.1.48
   Cytidine + GTP -> CMP + GDP + H+  (cytosol)
   Genes: k79_401_100 or k79_90_11

97. 5'-nucleotidase (CMP), EC 3.1.3.5, 3.1.3.91
   CMP + H2O -> Cytidine + Phosphate  (periplasm)
   Genes: k79_359_49 or k79_401_68

98. 5'-nucleotidase (dTMP), EC 3.1.3.35, 3.1.3.5, 3.1.3.89
   DTMP + H2O -> Phosphate + Thymidine  (periplasm)
   Genes: k79_359_49

99. 5'-nucleotidase (dAMP), EC 3.1.3.5, 3.1.3.89
   DAMP + H2O -> Deoxyadenosine + Phosphate  (periplasm)
   Genes: k79_359_49

100. 5'-nucleotidase (AMP), EC 3.1.3.5
   AMP + H2O -> Adenosine + Phosphate  (cytosol)
   Genes: k79_359_27 or k79_359_49 or k79_400_16 or k79_812_1

101. Adenosine deaminase, EC 3.5.4.4
   Adenosine + H2O + H+ -> Inosine + Ammonium  (cytosol)
   Genes: k79_622_11 or k79_635_1

102. Adenosine kinase, EC 2.7.1.20, 2.7.1.74
   Adenosine + ATP -> ADP + AMP + H+  (cytosol)
   Genes: k79_327_53 or k79_622_8

103. 5'-nucleotidase (AMP), EC 3.1.3.5
   AMP + H2O -> Adenosine + Phosphate  (periplasm)
   Genes: k79_359_49 or k79_401_68

104. 5'-nucleotidase (dGMP), EC 3.1.3.5, 3.1.3.89
   DGMP + H2O -> Deoxyguanosine + Phosphate  (periplasm)
   Genes: k79_359_49

105. 5'-nucleotidase (GMP), EC 3.1.3.5
   GMP + H2O -> Guanosine + Phosphate  (periplasm)
   Genes: k79_359_49 or k79_401_68

106. Nucleoside-triphosphatase (GTP), EC 3.6.1.15, 3.6.1.5, 3.6.5.1, 3.6.5.2, 3.6.5.3, 3.6.5.4, 3.6.5.5, 3.6.5.6
   GTP + H2O -> GDP + H+ + Phosphate  (cytosol)
   Genes: k79_1114_21 or k79_120_1 or k79_327_29 or k79_400_6 or k79_41_28 or (k79_327_29 and k79_327_30 and k79_401_199)

107. Nucleoside triphosphate pyrophosphorylase (gtp), EC 3.6.1.-, 3.6.1.8, 3.6.1.9
   GTP + H2O -> GMP + H+ + Diphosphate  (cytosol)
   Genes: k79_552_7 or k79_761_22 or k79_993_87

108. Nucleoside triphosphate pyrophosphorylase (atp), EC 3.6.1.8, 3.6.1.9
   ATP + H2O -> AMP + H+ + Diphosphate  (cytosol)
   Genes: k79_761_22

109. Pyruvate kinase(2), EC 2.7.1.40
   H+ + Phosphoenolpyruvate + UDP -> Pyruvate + UTP  (cytosol)
   Genes: k79_801_6 or k79_923_33

110. Pyruvate kinase(3), EC 2.7.1.40
   GDP + H+ + Phosphoenolpyruvate -> GTP + Pyruvate  (cytosol)
   Genes: k79_923_33

111. Ribonucleoside-diphosphate reductase (ADP), EC 1.17.4.1
   ADP + Reduced thioredoxin -> DADP + H2O + Oxidized thioredoxin  (cytosol)
   Genes: k79_227_7 or k79_552_7 or (k79_227_7 and k79_552_7) or (k79_552_4 and k79_552_7) or (k79_552_4 and k79_552_7 and k79_552_8)

112. Deoxyadenylate kinase, EC 2.7.4.11, 2.7.4.13, 2.7.4.3
   ATP + DAMP <-> ADP + DADP  (cytosol)
   Genes: k79_327_53

113. Nucleoside-diphosphate kinase (ATP:dADP), EC 2.7.4.6
   ATP + DADP <-> ADP + DATP  (cytosol)
   Genes: k79_174_20 or k79_327_53

114. DATP amine hydrolysis (spontaneous)
   DATP + H2O + H+ -> DITP(4-) + Ammonium  (cytosol)
   Genes: none (spontaneous)

115. Nucleoside-triphosphatase (dITP)
   DITP(4-) + H2O -> DIDP; 2'-deoxyinosine-5'-diphosphate(3-) + H+ + Phosphate  (cytosol)
   Genes: k79_401_199

116. Nucleoside triphosphate pyrophosphorylase (ditp), EC 3.6.1.-, 3.6.1.66
   DITP(4-) + H2O -> DIMP C10H12N4O7P + H+ + Diphosphate  (cytosol)
   Genes: k79_401_199 or k79_761_22

117. 5'-nucleotidase (dIMP)
   DIMP C10H12N4O7P + H2O -> Deoxyinosine + Phosphate  (cytosol)

118. Nucleoside triphosphate pyrophosphorylase (datp), EC 3.6.1.19, 3.6.1.9
   DATP + H2O -> DAMP + H+ + Diphosphate  (cytosol)
   Genes: k79_318_3 or k79_761_22

119. 5'-nucleotidase (dAMP), EC 3.1.3.5, 3.1.3.89
   DAMP + H2O -> Deoxyadenosine + Phosphate  (cytosol)
   Genes: k79_359_27 or k79_359_49

120. Deoxyadenosine deaminase, EC 3.5.4.4
   Deoxyadenosine + H2O + H+ -> Deoxyinosine + Ammonium  (cytosol)
   Genes: k79_622_11

121. Ribonucleoside-diphosphate reductase (ADP) (glutaredoxin)
   ADP + Glutaredoxin (reduced) -> DADP + Glutaredoxin (oxidized) + H2O  (cytosol)
   Genes: k79_552_4 and k79_552_7

122. Ribonucleoside-diphosphate reductase (GDP), EC 1.17.4.1
   GDP + Reduced thioredoxin -> DGDP + H2O + Oxidized thioredoxin  (cytosol)
   Genes: k79_227_7 or k79_552_7 or (k79_227_7 and k79_552_7) or (k79_552_4 and k79_552_7) or (k79_552_4 and k79_552_7 and k79_552_8)

123. Deoxyguanylate kinase (dGMP:ATP), EC 2.7.4.12, 2.7.4.13, 2.7.4.8
   ATP + DGMP <-> ADP + DGDP  (cytosol)
   Genes: k79_41_38

124. Nucleoside-diphosphate kinase (ATP:dGDP), EC 2.7.4.6
   ATP + DGDP <-> ADP + DGTP  (cytosol)
   Genes: k79_174_20 or k79_327_53

125. Nucleoside triphosphate pyrophosphorylase (dgtp), EC 3.6.1.-, 3.6.1.19, 3.6.1.9
   DGTP + H2O -> DGMP + H+ + Diphosphate  (cytosol)
   Genes: k79_761_22 or k79_993_87

126. 5'-nucleotidase (dGMP), EC 3.1.3.5, 3.1.3.89
   DGMP + H2O -> Deoxyguanosine + Phosphate  (cytosol)
   Genes: k79_359_27 or k79_359_49 or k79_400_16

127. Ribonucleoside-diphosphate reductase (GDP) (glutaredoxin)
   GDP + Glutaredoxin (reduced) -> DGDP + Glutaredoxin (oxidized) + H2O  (cytosol)
   Genes: k79_552_4 and k79_552_7

128. Ribonucleoside-diphosphate reductase (UDP), EC 1.17.4.1
   Reduced thioredoxin + UDP -> DUDP + H2O + Oxidized thioredoxin  (cytosol)
   Genes: k79_227_7 or k79_552_7 or k79_761_22 or (k79_227_7 and k79_552_7) or (k79_552_4 and k79_552_7) or (k79_552_4 and k79_552_7 and k79_552_8)

129. Ribonucleoside-diphosphate reductase (UDP) (glutaredoxin)
   Glutaredoxin (reduced) + UDP -> DUDP + Glutaredoxin (oxidized) + H2O  (cytosol)
   Genes: k79_552_4 and k79_552_7

130. Ribonucleoside triphosphate reductase  ATP, EC 1.17.4.2
   ATP + Reduced thioredoxin -> DATP + H2O + Oxidized thioredoxin  (cytosol)
   Genes: k79_227_7 or k79_921_14

131. Ribonucleoside-triphosphate reductase (ATP) (flavodoxin)
   ATP + Flavodoxin (reduced) - obsolete -> DATP + Flavodoxin (oxidized) - obsolete + H2O  (cytosol)
   Genes: k79_921_14 or (k79_342_44 and k79_921_14)

132. Ribonucleoside triphosphate reductase  GTP, EC 1.17.4.2
   GTP + Reduced thioredoxin -> DGTP + H2O + Oxidized thioredoxin  (cytosol)
   Genes: k79_227_7 or k79_921_14

133. Ribonucleoside-triphosphate reductase (GTP) (flavodoxin)
   Flavodoxin (reduced) - obsolete + GTP -> DGTP + Flavodoxin (oxidized) - obsolete + H2O  (cytosol)
   Genes: k79_921_14 or (k79_342_44 and k79_921_14)

Subsystem: Nucleotide Salvage Pathway